1254.353 (emmamglass/ProbioticsAndWomensHealth): Fatty acid elongation
Organism: Pediococcus acidilactici
9 reactions and 3 genes.
The model file names no subsystems; reactions are grouped by the subsystem or pathway that their identifiers have in BiGG, VMH, KEGG or MetaCyc, so a group may be only a fragment of its pathway.
The model names genes by KEGG entries, such as paci:A4V11_01885. These are probably homologs, not this organism's own genes.

1. Acetyl-Coa C-Acyltransferase, Putative / 3-Ketoacyl-Coa Thiolase, Putative (rxn19980_c), EC 2.3.1.16, 2.3.1.9
   Butyryl-CoA + Acetyl-CoA <=> 3-Oxohexanoyl-CoA + CoA  (cytosol)
   Genes: paci:A4V11_01885

2. Palmitoyl-Coa Deacylase (rxn20503_c), EC 3.1.2.2, 3.1.2.22
   H2O + Palmitoyl-CoA => CoA + H+ + Palmitate  (cytosol)
   Genes: gei:GEI7407_3530

3. Enoyl-Coa Hydratase (C8:0) (rxn34729_c), EC 4.2.1.17, 4.2.1.74
   (S)-Hydroxyoctanoyl-CoA <=> (2E)-Octenoyl-CoA + H2O  (cytosol)
   Genes: dex:HWD60_13890

4. Enoyl-Coa Hydratase (C6:0) (rxn34728_c), EC 4.2.1.-, 4.2.1.17, 4.2.1.74
   (S)-Hydroxyhexanoyl-CoA <=> (2E)-Hexenoyl-CoA + H2O  (cytosol)
   Genes: dex:HWD60_13890

5. Enoyl-Coa Hydratase (C14:0) (rxn34732_c), EC 4.2.1.17, 4.2.1.74
   (S)-3-Hydroxytetradecanoyl-CoA <=> (2E)-Tetradecenoyl-CoA + H2O  (cytosol)
   Genes: dex:HWD60_13890

6. Enoyl-Coa Hydratase (C12:0) (rxn34731_c), EC 4.2.1.17, 4.2.1.74
   (S)-3-Hydroxydodecanoyl-CoA <=> (2E)-Dodecenoyl-CoA + H2O  (cytosol)
   Genes: dex:HWD60_13890

7. Enoyl-Coa Hydratase (C10:0) (rxn34730_c), EC 4.2.1.17, 4.2.1.74
   (S)-Hydroxydecanoyl-CoA <=> (2E)-Decenoyl-CoA + H2O  (cytosol)
   Genes: dex:HWD60_13890

8. (3S)-3-Hydroxyacyl-CoA hydro-lyase (rxn06216_c), EC 4.2.1.-, 4.2.1.134, 4.2.1.17
   (S)-3-Hydroxyacyl-CoA <=> trans-2-Enoyl-CoA + H2O  (cytosol)
   Genes: dex:HWD60_13890

9. Enoyl-Coa Hydratase (C16:0) (rxn34733_c), EC 4.2.1.17, 4.2.1.74
   (S)-3-Hydroxyhexadecanoyl-CoA <=> (2E)-Hexadecenoyl-CoA + H2O  (cytosol)
   Genes: dex:HWD60_13890